Arginine and proline metabolism in Brevibacillus agri 5 2
Subsystem of EMBL GEMs Brevibacillus agri 5 2, a genome-scale metabolic model of Brevibacillus agri 5 2. It holds 36 reactions and 43 genes.
The model file names no subsystems; reactions are grouped by the subsystem or pathway that their identifiers have in BiGG, VMH, KEGG or MetaCyc, so a group may be only a fragment of its pathway.

- S-Adenosyl-L-methionine + H+ -> S-Adenosylmethioninamine + CO2 in the cytosol. Adenosylmethionine decarboxylase (EC 4.1.1.50), encoded by speD or WP_025845133.1.
- S-Adenosylmethioninamine + Putrescine -> 5-Methylthioadenosine + H+ + Spermidine in the cytosol. Spermidine synthase (EC 2.5.1.16), encoded by WP_007786123.1.
- 5-Methylthioadenosine + H2O -> 5-Methylthio-D-ribose + Adenine in the cytosol. Methylthioadenosine nucleosidase (EC 3.2.2.9), encoded by WP_005828140.1.
- 5-Methylthio-D-ribose + ATP -> ADP + H+ + 5-Methylthio-5-deoxy-D-ribose 1-phosphate in the cytosol. 5-methylthioribose kinase (EC 2.7.1.100), encoded by mtnK.
- 5-Methylthio-5-deoxy-D-ribose 1-phosphate <-> 5-Methylthio-5-deoxy-D-ribulose 1-phosphate in the cytosol. 5-methylthioribose-1-phosphate isomerase (EC 5.3.1.23), encoded by mtnA.
- 5-Methylthio-5-deoxy-D-ribulose 1-phosphate -> H2O + 2,3-diketo-5-methylthio-1-phosphopentane in the cytosol. 5-Methylthio-5-deoxy-D-ribulose 1-phosphate dehydratase (EC 4.2.1.109), encoded by BA6348_RS07065.
- H2O + L-Prolinylglycine -> Glycine + L-Proline in the cytosol. Aminopeptidase (pro-gly), encoded by WP_025845314.1.
- FAD + L-Proline -> 1-Pyrroline-5-carboxylate + FADH2 + H+ in the cytosol. Proline dehydrogenase (EC 1.5.99.8), encoded by WP_025848277.1.
- 1-Pyrroline-5-carboxylate + 2 H2O + NAD+ -> L-Glutamate + H+ + NADH in the cytosol. 1-pyrroline-5-carboxylate dehydrogenase (EC 1.5.1.12), encoded by WP_005836481.1.
- Acetyl-CoA + L-Glutamate -> N-Acetyl-L-glutamate + CoA + H+ in the cytosol. N-acetylglutamate synthase (EC 2.3.1.1), encoded by BA6348_RS09295.
- N-Acetyl-L-glutamate + ATP -> N-Acetyl-L-glutamyl 5-phosphate + ADP in the cytosol. Acetylglutamate kinase (EC 2.7.2.8), encoded by WP_005829867.1.
- N-Acetyl-L-glutamate 5-semialdehyde + NADP+ + Phosphate <-> N-Acetyl-L-glutamyl 5-phosphate + H+ + NADPH in the cytosol. N-acetyl-g-glutamyl-phosphate reductase (EC 1.2.1.38), encoded by argC.
- N2-Acetyl-L-ornithine + 2-Oxoglutarate <-> N-Acetyl-L-glutamate 5-semialdehyde + L-Glutamate in the cytosol. Acetylornithine transaminase (EC 2.6.1.11), encoded by WP_025844278.1 or WP_025846350.1.
- ATP + L-Glutamate -> ADP + L-Glutamate 5-phosphate in the cytosol. Glutamate 5-kinase (EC 2.7.2.11), encoded by WP_005826664.1.
- L-Glutamate 5-phosphate + H+ + NADPH -> L-Glutamate 5-semialdehyde + NADP+ + Phosphate in the cytosol. Glutamate-5-semialdehyde dehydrogenase (EC 1.2.1.41), encoded by WP_081774582.1.
- L-Glutamate 5-semialdehyde -> 1-Pyrroline-5-carboxylate + H+ + H2O in the cytosol. L-glutamate 5-semialdehyde dehydratase (spontaneous), spontaneous (no gene).
- 1-Pyrroline-5-carboxylate + 2 H+ + NADPH -> NADP+ + L-Proline in the cytosol. Pyrroline-5-carboxylate reductase (EC 1.5.1.2), encoded by WP_025844033.1 or WP_025845513.1.
- L-Glutamate 5-phosphate + H+ + NADH -> L-Glutamate 5-semialdehyde + NAD+ + Phosphate in the cytosol. Glutamate 5 semialdehyde dehydrogenase (EC 1.2.1.41), encoded by WP_081774582.1.
- L-Glutamate + 2-keto-4-methylthiobutyrate -> 2-Oxoglutarate + L-Methionine in the cytosol. 2-keto-4-methylthiobutyrate transamination (EC 2.6.1.5, 2.6.1.57), encoded by WP_005830817.1.
- 4-Aminobutanoate + 2-Oxoglutarate -> L-Glutamate + Succinic semialdehyde in the cytosol. 4-aminobutyrate transaminase (EC 2.6.1.19), encoded by WP_005826870.1.
- H2O + NAD+ + Succinic semialdehyde -> 2 H+ + NADH + Succinate in the cytosol. Succinate-semialdehyde dehydrogenase (NAD) (EC 1.2.1.24), encoded by WP_005830750.1 or WP_025843842.1.
- H2O + NADP+ + Succinic semialdehyde -> 2 H+ + NADPH + Succinate in the cytosol. Succinate-semialdehyde dehydrogenase (NADP) (EC 1.2.1.79), encoded by BA6348_RS21380 or WP_005830750.1 or WP_025843842.1.
- 2-Oxoglutarate + Ornithine -> L-Glutamate + L-Glutamate 5-semialdehyde in the cytosol. Ornithine transaminase (EC 2.6.1.13), encoded by BA6348_RS08415 or WP_007785208.1 or WP_025846350.1.
- 2-Oxoglutarate + Putrescine -> 4-Aminobutanal + L-Glutamate in the cytosol. Putrescine Transaminase (EC 2.6.1.82), encoded by BA6348_RS08415.
- 4-Aminobutanal + H2O + NAD+ -> 4-Aminobutanoate + 2 H+ + NADH in the cytosol. Aminobutyraldehyde dehydrogenase (EC 1.2.1.3), encoded by BA6348_RS15455 or WP_025843842.1.
- 2 ATP + L-Glutamine + H2O + Bicarbonate -> 2 ADP + Carbamoyl phosphate + L-Glutamate + 2 H+ + Phosphate in the cytosol. Carbamoyl-phosphate synthase (glutamine-hydrolysing) (EC 6.3.5.5), encoded by (WP_005833371.1 and WP_025844989.1) or (BA6348_RS05550 and WP_025844285.1) or (BA6348_RS05550 and WP_025844989.1).
- Carbamoyl phosphate + Ornithine <-> L-Citrulline + H+ + Phosphate in the cytosol. Ornithine carbamoyltransferase (EC 2.1.3.3), encoded by argF.
- L-Aspartate + ATP + L-Citrulline -> AMP + N(omega)-(L-Arginino)succinate + H+ + Diphosphate in the cytosol. Argininosuccinate synthase (EC 6.3.4.5), encoded by BA6348_RS05580.
- N(omega)-(L-Arginino)succinate <-> L-Arginine + Fumarate in the cytosol. Argininosuccinate lyase (EC 4.3.2.1), encoded by argH or WP_025844561.1 or WP_025847265.1.
- L-Arginine + H+ -> Agmatine + CO2 in the cytosol. Arginine decarboxylase (EC 4.1.1.19), encoded by WP_025846336.1.
- Agmatine + H2O -> Putrescine + Urea in the cytosol. Agmatinase (EC 3.5.3.11), encoded by speB or WP_025845807.1.
- L-Arginine + Pyruvate <-> L-Alanine + 2-Oxoarginine in the cytosol. L Arginine pyruvate transaminase (EC 2.6.1.84), encoded by WP_007787443.1.
- H+ + 2-Oxoarginine -> CO2 + 4-Guanidinobutanal in the cytosol. Oxoarginine decarboxylase (EC 4.1.1.75), no gene assigned.
- H2O + NAD+ + 4-Guanidinobutanal -> 2 H+ + NADH + 4 Guanidinobutanoate in the cytosol. 4 Guanidinobutanoate (EC 1.2.1.54), encoded by WP_007787201.1.
- H2O + 4 Guanidinobutanoate -> 4-Aminobutanoate + Urea in the cytosol. 4-Guanidinobutanoate amidinohydrolase (EC 3.5.3.7), encoded by speB.
- Ornithine -> Ammonium + L-Proline in the cytosol. Ornithine cyclodeaminase (EC 4.3.1.12), encoded by WP_025845868.1 or sbnB.

Genes: WP_005826870.1, BA6348_RS15455, WP_025843842.1, WP_005829867.1, BA6348_RS09295, WP_025844278.1, WP_025846350.1, speD, WP_025845133.1, speB, WP_025845807.1, argC, WP_025845314.1, WP_025846336.1, argH, WP_025844561.1, WP_025847265.1, BA6348_RS05580, WP_007787443.1, WP_005833371.1, WP_025844989.1, BA6348_RS05550, WP_025844285.1, WP_081774582.1, WP_007787201.1, WP_005826664.1, BA6348_RS07065, WP_005828140.1, mtnA, mtnK, argF, WP_025845868.1, sbnB, BA6348_RS08415, WP_007785208.1, WP_005836481.1, WP_025844033.1, WP_025845513.1, WP_025848277.1, WP_007786123.1, WP_005830750.1, BA6348_RS21380, WP_005830817.1